One subsystem of AGORA2 Solobacterium moorei F0204, a genome-scale metabolic model of Solobacterium moorei F0204, version 2.01: 4 reactions and 3 genes.

reaction | equation | compartment | EC | gene rule | PMID
N-acetylglutamate synthase | Acetyl-CoA + L-glutamate -> N-acetyl-L-glutamate(2-) + CoA + H+ | cytosol | 2.3.1.1 | 706433.3.14.peg | -
L-Glutamate 5-Semialdehyde Dehydratase (Spontaneous) | L-Glutamate 5-semialdehyde -> 1-Pyrroline-5-carboxylate + H2O + H+ | cytosol | - | - | -
ornithine carbamoyltransferase | Carbamoyl phosphate + Ornithine <-> L-citrulline + H+ + phosphate | cytosol | 2.1.3.3 | 706433.3.275_21.peg | -
Ornithine Decarboxylase | H+ + Ornithine -> CO2 + Putrescine | cytosol | 4.1.1.17 | g.3055.peg.398 | -

Subsystem: Urea cycle